Automatically generated from KEGG database (eljungqvist/eciGEL): Monobactam biosynthesis, Lysine biosynthesis
Organism: an organism or community that the file does not name
5 reactions and 3 genes.

- Pyruvate + L-Aspartate 4-semialdehyde + 0.0850388 prot_AKU27753.1 -> H2O + H+ + (2S,4S)-4-Hydroxy-2,3,4,5-tetrahydrodipicolinate in the cytosol. L-aspartate-4-semialdehyde hydro-lyase [adding pyruvate and cyclizing; (2S,4S)-4-hydroxy-2,3,4,5-tetrahydrodipicolinate-forming] (EC 4.3.3.7), encoded by IB49_16620. Included by getKEGGModelForOrganism (using HMMs)
- NADPH + H+ + (2S,4S)-4-Hydroxy-2,3,4,5-tetrahydrodipicolinate + 0.152379 prot_AKU25553.1 -> H2O + NADP+ + 2,3,4,5-Tetrahydrodipicolinate in the cytosol. 2,3,4,5-tetrahydrodipicolinate:NADP+ 4-oxidoreductase (reversible) (EC 1.17.1.8), encoded by IB49_02690. Included by getKEGGModelForOrganism (using HMMs)
- H2O + NADP+ + 2,3,4,5-Tetrahydrodipicolinate + 0.185503 prot_AKU25553.1 -> NADPH + H+ + (2S,4S)-4-Hydroxy-2,3,4,5-tetrahydrodipicolinate in the cytosol. 2,3,4,5-tetrahydrodipicolinate:NADP+ 4-oxidoreductase (EC 1.17.1.8), encoded by IB49_02690. Included by getKEGGModelForOrganism (using HMMs)
- H2O + Acetyl-CoA + 2,3,4,5-Tetrahydrodipicolinate + 0.00211952 prot_AKU27563.1 -> CoA + N-Acetyl-L-2-amino-6-oxopimelate in the cytosol. Acetyl-CoA:L-2,3,4,5-tetrahydrodipicolinate N2-acetyltransferase (EC 2.3.1.89, 2.3.1.-), encoded by IB49_15520. Included by getKEGGModelForOrganism (using HMMs)
- CoA + N-Acetyl-L-2-amino-6-oxopimelate + 6.40304e-05 prot_AKU27563.1 -> H2O + Acetyl-CoA + 2,3,4,5-Tetrahydrodipicolinate in the cytosol. Acetyl-CoA:L-2,3,4,5-tetrahydrodipicolinate N2-acetyltransferase (reversible) (EC 2.3.1.89, 2.3.1.-), encoded by IB49_15520. Included by getKEGGModelForOrganism (using HMMs)